A KEGG organism pathway
Organism: Candidatus Protochlamydia amoebophila (Prokaryotes > Bacteria > Chlamydiota > Protochlamydia)
Projected from a reference pathway through KEGG orthologs, so not all of it need apply to this organism.

Reaction sequence 1:
1) beta-D-Glucose 6-phosphate <=> D-Glucono-1,5-lactone 6-phosphate. beta-D-Glucose 6-phosphate + NADP+ <=> D-Glucono-1,5-lactone 6-phosphate + NADPH + H+ (R02736, EC 1.1.1.363, 1.1.1.49). Catalysed by glucose-6-phosphate 1-dehydrogenase: PC_RS03945. Alternatively: beta-D-Glucose 6-phosphate + NAD+ <=> D-Glucono-1,5-lactone 6-phosphate + NADH + H+ (R10907, EC 1.1.1.363). Catalysed by glucose-6-phosphate 1-dehydrogenase: PC_RS03945.
2) D-Glucono-1,5-lactone 6-phosphate <=> 6-Phospho-D-gluconate. D-Glucono-1,5-lactone 6-phosphate + H2O <=> 6-Phospho-D-gluconate (R02035, EC 3.1.1.31). Catalysed by 6-phosphogluconolactonase: PC_RS03935.
3) 6-Phospho-D-gluconate <=> D-Ribulose 5-phosphate. 6-Phospho-D-gluconate + NADP+ <=> D-Ribulose 5-phosphate + CO2 + NADPH + H+ (R01528, EC 1.1.1.44). Catalysed by 6-phosphogluconate dehydrogenase: PC_RS01540. Alternatively: 6-Phospho-D-gluconate + NAD+ <=> D-Ribulose 5-phosphate + CO2 + NADH + H+ (R10221, EC 1.1.1.343). Catalysed by 6-phosphogluconate dehydrogenase: PC_RS01540.
4) D-Ribulose 5-phosphate <=> D-Xylulose 5-phosphate (R01529, EC 5.1.3.1). Catalysed by ribulose-phosphate 3-epimerase: PC_RS03685.
5) From the product of step 3: D-Ribulose 5-phosphate <=> D-Ribose 5-phosphate. D-Ribose 5-phosphate <=> D-Ribulose 5-phosphate (R01056, EC 5.3.1.6). Catalysed by ribose 5-phosphate isomerase A: PC_RS05660.
6) D-Ribose 5-phosphate + D-Xylulose 5-phosphate <=> Sedoheptulose 7-phosphate + D-Glyceraldehyde 3-phosphate. Sedoheptulose 7-phosphate + D-Glyceraldehyde 3-phosphate <=> D-Ribose 5-phosphate + D-Xylulose 5-phosphate (R01641, EC 2.2.1.1). Catalysed by transketolase: PC_RS07265.
7) Sedoheptulose 7-phosphate + D-Glyceraldehyde 3-phosphate <=> D-Erythrose 4-phosphate + D-Fructose 6-phosphate (R08575, EC 2.2.1.2). Catalysed by transaldolase: PC_RS08095, PC_RS09510.
8) D-Erythrose 4-phosphate + D-Xylulose 5-phosphate <=> D-Fructose 6-phosphate + D-Glyceraldehyde 3-phosphate. D-Fructose 6-phosphate + D-Glyceraldehyde 3-phosphate <=> D-Erythrose 4-phosphate + D-Xylulose 5-phosphate (R01067, EC 2.2.1.1). Catalysed by transketolase: PC_RS07265.
9) D-Fructose 6-phosphate <=> alpha-D-Glucose 6-phosphate. alpha-D-Glucose 6-phosphate <=> D-Fructose 6-phosphate (R13199, EC 5.3.1.9). Catalysed by glucose-6-phosphate isomerase: PC_RS03760.
10) alpha-D-Glucose 6-phosphate <=> beta-D-Glucose 6-phosphate (R02739, EC 5.3.1.9). Catalysed by glucose-6-phosphate isomerase: PC_RS03760.

Reaction sequence 2 (genes listed for only part of it):
1) CO2 + D-Ribulose 1,5-bisphosphate <=> 3-Phospho-D-glycerate. Reaction R00024. No gene is listed for this step.
2) 3-Phospho-D-glycerate <=> 3-Phospho-D-glyceroyl phosphate. ATP + 3-Phospho-D-glycerate <=> ADP + 3-Phospho-D-glyceroyl phosphate (R01512, EC 2.7.2.3). Catalysed by phosphoglycerate kinase: PC_RS01160.
3) 3-Phospho-D-glyceroyl phosphate <=> D-Glyceraldehyde 3-phosphate. D-Glyceraldehyde 3-phosphate + Orthophosphate + NAD+ <=> 3-Phospho-D-glyceroyl phosphate + NADH + H+ (R01061, EC 1.2.1.12). Catalysed by glyceraldehyde 3-phosphate dehydrogenase (phosphorylating): PC_RS02125.
4) D-Glyceraldehyde 3-phosphate <=> Glycerone phosphate (R01015, EC 5.3.1.1). Catalysed by triosephosphate isomerase (TIM): PC_RS03855.
5) D-Glyceraldehyde 3-phosphate + Glycerone phosphate <=> D-Fructose 1,6-bisphosphate. D-Fructose 1,6-bisphosphate <=> Glycerone phosphate + D-Glyceraldehyde 3-phosphate (R01068, EC 4.1.2.13). Catalysed by fructose-bisphosphate aldolase, class I: PC_RS04500.
6) D-Fructose 1,6-bisphosphate <=> D-Fructose 6-phosphate. Reaction R00762. No gene is listed for this step.
7) D-Fructose 6-phosphate + D-Glyceraldehyde 3-phosphate <=> D-Erythrose 4-phosphate + D-Xylulose 5-phosphate. Reaction R01067 (PC_RS07265), as in step 8 of reaction sequence 1.
8) D-Erythrose 4-phosphate + Glycerone phosphate <=> Sedoheptulose 1,7-bisphosphate. Sedoheptulose 1,7-bisphosphate <=> Glycerone phosphate + D-Erythrose 4-phosphate (R01829, EC 4.1.2.13). Catalysed by fructose-bisphosphate aldolase, class I: PC_RS04500.
9) From the product of step 7: D-Erythrose 4-phosphate + D-Fructose 6-phosphate <=> Sedoheptulose 7-phosphate + D-Glyceraldehyde 3-phosphate. Reaction R08575 (PC_RS08095, PC_RS09510), as in step 7 of reaction sequence 1.
10) From the product of step 8: Sedoheptulose 1,7-bisphosphate <=> Sedoheptulose 7-phosphate. Reaction R01845. No gene is listed for this step.
11) Sedoheptulose 7-phosphate + D-Glyceraldehyde 3-phosphate <=> D-Ribose 5-phosphate + D-Xylulose 5-phosphate. Reaction R01641 (PC_RS07265), as in step 6 of reaction sequence 1.
12) D-Ribose 5-phosphate <=> D-Ribulose 5-phosphate. Reaction R01056 (PC_RS05660), as in step 5 of reaction sequence 1.
13) From the product of step 11: D-Xylulose 5-phosphate <=> D-Ribulose 5-phosphate. Reaction R01529 (PC_RS03685), as in step 4 of reaction sequence 1.
14) D-Ribulose 5-phosphate <=> D-Ribulose 1,5-bisphosphate. Reaction R01523. No gene is listed for this step.

Further reactions:
* Acetyl-CoA <=> Malonyl-CoA. ATP + Acetyl-CoA + HCO3- <=> ADP + Orthophosphate + Malonyl-CoA (R00742, EC 6.4.1.2). Catalysed by acetyl-CoA carboxylase, biotin carboxylase subunit: PC_RS03705; acetyl-CoA carboxylase carboxyl transferase subunit alpha: PC_RS05610; acetyl-CoA carboxylase carboxyl transferase subunit beta: PC_RS01310; acetyl-CoA carboxylase biotin carboxyl carrier protein: PC_RS03700.
* Succinate <=> Fumarate. Quinone + Succinate <=> Hydroquinone + Fumarate (R02164, EC 1.3.5.1). Catalysed by succinate dehydrogenase flavoprotein subunit: PC_RS08835; succinate dehydrogenase iron-sulfur subunit: PC_RS08830; succinate dehydrogenase cytochrome b subunit: PC_RS08840.
* Fumarate <=> (S)-Malate. (S)-Malate <=> Fumarate + H2O (R01082, EC 4.2.1.2). Catalysed by fumarate hydratase, class II: PC_RS07940.
* Oxaloacetate <=> (S)-Malate. (S)-Malate + NAD+ <=> Oxaloacetate + NADH + H+ (R00342, EC 1.1.1.37). Catalysed by malate dehydrogenase: PC_RS08490, mdh (pc1772).
* Succinate <=> Succinyl-CoA. ATP + Succinate + CoA <=> ADP + Orthophosphate + Succinyl-CoA (R00405, EC 6.2.1.5). Catalysed by succinyl-CoA synthetase alpha subunit: PC_RS06240; succinyl-CoA synthetase beta subunit: PC_RS06245.
* 2-Oxoglutarate <=> Isocitrate. Isocitrate + NADP+ <=> 2-Oxoglutarate + CO2 + NADPH + H+ (R00267, EC 1.1.1.42). Catalysed by isocitrate dehydrogenase: PC_RS08550.
* Isocitrate <=> cis-Aconitate. Isocitrate <=> cis-Aconitate + H2O (R01900, EC 4.2.1.3). Catalysed by aconitate hydratase: acnB (pc0865); aconitate hydratase A / 2-methylisocitrate dehydratase: acnA (PC_RS04170).
* cis-Aconitate <=> Citrate. Citrate <=> cis-Aconitate + H2O (R01325, EC 4.2.1.3). Catalysed by aconitate hydratase: acnB; aconitate hydratase A / 2-methylisocitrate dehydratase: acnA.
* Oxaloacetate + Acetyl-CoA <=> Citrate. Citrate + CoA <=> Acetyl-CoA + H2O + Oxaloacetate (R00351, EC 2.3.3.1). Catalysed by citrate synthase: PC_RS08485, gltA (pc1771).
* Isocitrate <=> Oxalosuccinate. Isocitrate + NADP+ <=> Oxalosuccinate + NADPH + H+ (R01899, EC 1.1.1.42). Catalysed by isocitrate dehydrogenase: PC_RS08550.
* Oxalosuccinate <=> 2-Oxoglutarate. Oxalosuccinate <=> 2-Oxoglutarate + CO2 (R00268, EC 1.1.1.42). Catalysed by isocitrate dehydrogenase: PC_RS08550.
* Glycine <=> L-Serine. 5,10-Methylenetetrahydrofolate + Glycine + H2O <=> Tetrahydrofolate + L-Serine (R00945, EC 2.1.2.1). Catalysed by glycine hydroxymethyltransferase: PC_RS02165, glyA (pc0444).
* 2-Phospho-D-glycerate <=> Phosphoenolpyruvate. 2-Phospho-D-glycerate <=> Phosphoenolpyruvate + H2O (R00658, EC 4.2.1.11). Catalysed by enolase 1/2/3: PC_RS00705.
* Acetate <=> Acetyl phosphate. ATP + Acetate <=> ADP + Acetyl phosphate (R00315, EC 2.7.2.1). Catalysed by acetate kinase: PC_RS06540.
* 10-Formyltetrahydrofolate <=> 5,10-Methenyltetrahydrofolate. 5,10-Methenyltetrahydrofolate + H2O <=> 10-Formyltetrahydrofolate + H+ (R01655, EC 3.5.4.9). Catalysed by methylenetetrahydrofolate dehydrogenase (NADP+) / methenyltetrahydrofolate cyclohydrolase: PC_RS08145.
* 5,10-Methenyltetrahydrofolate <=> 5,10-Methylenetetrahydrofolate. 5,10-Methylenetetrahydrofolate + NADP+ <=> 5,10-Methenyltetrahydrofolate + NADPH (R01220, EC 1.5.1.5). Catalysed by methylenetetrahydrofolate dehydrogenase (NADP+) / methenyltetrahydrofolate cyclohydrolase: PC_RS08145.
* (2R)-3-Sulfolactate <=> 3-Sulfopyruvate. (2R)-3-Sulfolactate + NAD+ <=> 3-Sulfopyruvate + NADH + H+ (R07136, EC 1.1.1.37). Catalysed by malate dehydrogenase: PC_RS08490, mdh.
* L-Aspartate <=> 4-Phospho-L-aspartate. ATP + L-Aspartate <=> ADP + 4-Phospho-L-aspartate (R00480, EC 2.7.2.4). Catalysed by aspartate kinase: PC_RS03670.
* 4-Phospho-L-aspartate <=> L-Aspartate 4-semialdehyde. L-Aspartate 4-semialdehyde + Orthophosphate + NADP+ <=> 4-Phospho-L-aspartate + NADPH + H+ (R02291, EC 1.2.1.11). Catalysed by aspartate-semialdehyde dehydrogenase: PC_RS05320.
* Sulfite <=> Hydrogen sulfide. Hydrogen sulfide + 3 NADP+ + 3 H2O <=> Sulfite + 3 NADPH + 3 H+ (R00858, EC 1.8.1.2). Catalysed by sulfite reductase (NADPH) flavoprotein alpha-component: PC_RS01095.
* Thiosulfate <=> Tetrathionate. 2 Thiosulfate + 2 Ferricytochrome c <=> Tetrathionate + 2 Ferrocytochrome c (R00029, EC 1.8.2.2). Catalysed by thiosulfate dehydrogenase: PC_RS04385.
* (Z)-But-2-ene-1,2,3-tricarboxylate <=> (2S,3R)-3-Hydroxybutane-1,2,3-tricarboxylate. (2S,3R)-3-Hydroxybutane-1,2,3-tricarboxylate <=> (Z)-But-2-ene-1,2,3-tricarboxylate + H2O (R04425, EC 4.2.1.99). Catalysed by aconitate hydratase A / 2-methylisocitrate dehydratase: acnA.
* Pyruvate <=> Phosphoenolpyruvate. ATP + Pyruvate <=> ADP + Phosphoenolpyruvate (R00200, EC 2.7.1.40). Catalysed by pyruvate kinase: PC_RS07830.
* Pyruvate <=> Acetyl-CoA. Pyruvate + CoA + NAD+ <=> Acetyl-CoA + CO2 + NADH + H+ (R00209, EC 1.2.1.104). Catalysed by pyruvate dehydrogenase E1 component subunit alpha: PC_RS08300; pyruvate dehydrogenase E1 component subunit beta: PC_RS08295; dihydrolipoyl dehydrogenase: PC_RS00745, PC_RS05250, lpdA (pc0151), dld1 (pc1088); pyruvate dehydrogenase E2 component (dihydrolipoyllysine-residue acetyltransferase): PC_RS08290.
* Oxaloacetate <=> Phosphoenolpyruvate. GTP + Oxaloacetate <=> GDP + Phosphoenolpyruvate + CO2 (R00431, EC 4.1.1.32). Catalysed by phosphoenolpyruvate carboxykinase (GTP): PC_RS06580.
* Oxaloacetate <=> Phosphoenolpyruvate. ITP + Oxaloacetate <=> IDP + Phosphoenolpyruvate + CO2 (R00726, EC 4.1.1.32). Catalysed by phosphoenolpyruvate carboxykinase (GTP): PC_RS06580.
* L-Glutamate <=> 2-Oxoglutarate. L-Glutamate + NAD+ + H2O <=> 2-Oxoglutarate + Ammonia + NADH + H+ (R00243, EC 1.4.1.2). Catalysed by glutamate dehydrogenase: PC_RS07170.
* 2-Oxoglutarate <=> Succinyl-CoA. 2-Oxoglutarate + CoA + NAD+ <=> Succinyl-CoA + CO2 + NADH + H+ (R08549, EC 1.2.1.105). Catalysed by 2-oxoglutarate dehydrogenase E1 component: PC_RS05260; dihydrolipoyl dehydrogenase: PC_RS00745, PC_RS05250, lpdA, dld1; 2-oxoglutarate dehydrogenase E2 component (dihydrolipoamide succinyltransferase): PC_RS05255.
* L-Glutamate <=> L-Glutamyl-tRNA(Glu). tRNA(Glu) + L-Glutamate + ATP <=> L-Glutamyl-tRNA(Glu) + Diphosphate + AMP (R05578, EC 6.1.1.17). Catalysed by glutamyl-tRNA synthetase: PC_RS01185, gltX (pc0244).
* L-Glutamyl-tRNA(Glu) <=> (S)-4-Amino-5-oxopentanoate. L-Glutamyl-tRNA(Glu) + NADPH + H+ <=> (S)-4-Amino-5-oxopentanoate + tRNA(Glu) + NADP+ (R04109, EC 1.2.1.70). Catalysed by glutamyl-tRNA reductase: PC_RS01705.
* (S)-4-Amino-5-oxopentanoate <=> 5-Aminolevulinate. 5-Aminolevulinate <=> (S)-4-Amino-5-oxopentanoate (R02272, EC 5.4.3.8). Catalysed by glutamate-1-semialdehyde 2,1-aminomutase: PC_RS08370.
* 5-Aminolevulinate <=> Porphobilinogen. 2 5-Aminolevulinate <=> Porphobilinogen + 2 H2O (R00036, EC 4.2.1.24). Catalysed by porphobilinogen synthase: PC_RS00445.
* Porphobilinogen <=> Hydroxymethylbilane. 4 Porphobilinogen + H2O <=> Hydroxymethylbilane + 4 Ammonia (R00084, EC 2.5.1.61). Catalysed by hydroxymethylbilane synthase: PC_RS01325.
* Hydroxymethylbilane <=> Uroporphyrinogen III. Hydroxymethylbilane <=> Uroporphyrinogen III + H2O (R03165, EC 4.2.1.75). Catalysed by uroporphyrinogen-III synthase: PC_RS01320.
* D-Fructose 6-phosphate <=> D-Erythrose 4-phosphate. D-Fructose 6-phosphate + Orthophosphate <=> Acetyl phosphate + D-Erythrose 4-phosphate + H2O (R00761, EC 4.1.2.22). Catalysed by xylulose-5-phosphate/fructose-6-phosphate phosphoketolase: PC_RS00020.
* D-Fructose 6-phosphate <=> D-Fructose 1,6-bisphosphate. Diphosphate + D-Fructose 6-phosphate <=> Orthophosphate + D-Fructose 1,6-bisphosphate (R00764, EC 2.7.1.90). Catalysed by diphosphate-dependent phosphofructokinase: PC_RS04245.
* D-Ribose 5-phosphate <=> 5-Phospho-alpha-D-ribose 1-diphosphate. ATP + D-Ribose 5-phosphate <=> AMP + 5-Phospho-alpha-D-ribose 1-diphosphate (R01049, EC 2.7.6.1). Catalysed by ribose-phosphate pyrophosphokinase: PC_RS07640.
* L-Serine <=> 5,10-Methylenetetrahydromethanopterin. L-Serine + 5,6,7,8-Tetrahydromethanopterin <=> 5,10-Methylenetetrahydromethanopterin + Glycine + H2O (R09099, EC 2.1.2.1). Catalysed by glycine hydroxymethyltransferase: PC_RS02165, glyA.
* 2-Phospho-D-glycerate <=> 3-Phospho-D-glycerate (R01518, EC 5.4.2.11). Catalysed by 2,3-bisphosphoglycerate-dependent phosphoglycerate mutase: PC_RS00790; 2,3-bisphosphoglycerate-dependent phosphoglycerate mutase: PC_RS08965.
* alpha-D-Glucose 6-phosphate <=> beta-D-Fructose 6-phosphate (R02740, EC 5.3.1.9). Catalysed by glucose-6-phosphate isomerase: PC_RS03760.
* L-Aspartate 4-semialdehyde <=> (2S,4S)-4-Hydroxy-2,3,4,5-tetrahydrodipicolinate. L-Aspartate 4-semialdehyde + Pyruvate <=> (2S,4S)-4-Hydroxy-2,3,4,5-tetrahydrodipicolinate + H2O (R10147, EC 4.3.3.7). Catalysed by 4-hydroxy-tetrahydrodipicolinate synthase: PC_RS03290.
* Ammonia <=> L-Glutamine. ATP + L-Glutamate + Ammonia <=> ADP + Orthophosphate + L-Glutamine (R00253, EC 6.3.1.2). Catalysed by glutamine synthetase: PC_RS05975, glnA (pc1240).
* UDP-glucose <=> UDP-glucuronate. UDP-glucose + H2O + 2 NAD+ <=> UDP-glucuronate + 2 NADH + 2 H+ (R00286, EC 1.1.1.22). Catalysed by UDPglucose 6-dehydrogenase: PC_RS08115.
* Ethanol <=> Acetaldehyde. Ethanol + NADP+ <=> Acetaldehyde + NADPH + H+ (R00746, EC 1.1.1.2). Catalysed by alcohol dehydrogenase (NADP+): PC_RS03795.
* D-Fructose 1-phosphate <=> Glycerone phosphate. D-Fructose 1-phosphate <=> Glycerone phosphate + D-Glyceraldehyde (R02568, EC 4.1.2.13). Catalysed by fructose-bisphosphate aldolase, class I: PC_RS04500.
* beta-D-Glucose <=> beta-D-Glucose 6-phosphate. ATP + beta-D-Glucose <=> ADP + beta-D-Glucose 6-phosphate (R01600, EC 2.7.1.2). Catalysed by glucokinase: PC_RS04510.
* alpha-D-Glucose <=> alpha-D-Glucose 6-phosphate. ATP + alpha-D-Glucose <=> ADP + alpha-D-Glucose 6-phosphate (R01786, EC 2.7.1.2). Catalysed by glucokinase: PC_RS04510.
* LL-2,6-Diaminoheptanedioate <=> meso-2,6-Diaminoheptanedioate (R02735, EC 5.1.1.7). Catalysed by diaminopimelate epimerase: PC_RS02155.
* 2,3,4,5-Tetrahydrodipicolinate <=> (2S,4S)-4-Hydroxy-2,3,4,5-tetrahydrodipicolinate. 2,3,4,5-Tetrahydrodipicolinate + NAD+ + H2O <=> (2S,4S)-4-Hydroxy-2,3,4,5-tetrahydrodipicolinate + NADH + H+ (R04198, EC 1.17.1.8). Catalysed by 4-hydroxy-tetrahydrodipicolinate reductase: PC_RS03295.
* 2,3,4,5-Tetrahydrodipicolinate <=> (2S,4S)-4-Hydroxy-2,3,4,5-tetrahydrodipicolinate. 2,3,4,5-Tetrahydrodipicolinate + NADP+ + H2O <=> (2S,4S)-4-Hydroxy-2,3,4,5-tetrahydrodipicolinate + NADPH + H+ (R04199, EC 1.17.1.8). Catalysed by 4-hydroxy-tetrahydrodipicolinate reductase: PC_RS03295.

Other genes on the map:
* PC_RS02430: unnamed protein product [K16258]

The pathway described above: Microbial metabolism in diverse environments - Candidatus Protochlamydia amoebophila
KEGG pathway pcu01120
Class: Pathway map

Modules complete in this genome:
* Pentose phosphate pathway (Pentose phosphate cycle) (M00004)
* Pentose phosphate pathway, oxidative phase, glucose-6P => ribulose-5P (M00006)
* Pentose phosphate pathway, non-oxidative phase, fructose-6P => ribose-5P (M00007)
